Pathway: RNA degradation - Streptococcus sp. KHUD_010
KEGG pathway stkh03018
Organism: Streptococcus sp. KHUD_010 (Prokaryotes > Bacteria > Bacilli > Streptococcus)
Genes are placed on KEGG's reference pathway by orthology. The organism may not use every step.
Only part of this genome's gene assignments is listed here.
Class: Genetic Information Processing > Folding, sorting and degradation

The correct processing, quality control and turnover of cellular RNA molecules are critical to many aspects in the expression of genetic information. In eukaryotes, two major pathways of mRNA decay exist and both pathways are initiated by poly(A) shortening of the mRNA. In the 5' to 3' pathway, this is followed by decapping which then permits the 5' to 3' exonucleolytic degradation of transcripts. In the 3' to 5' pathway, the exosome, a large multisubunit complex, plays a key role. The exosome exists in archaeal cells, too. In bacteria, endoribonuclease E, a key enzyme involved in RNA decay and processing, organizes a protein complex called degradosome. RNase E or R interacts with the phosphate-dependent exoribonuclease polynucleotide phosphorylase, DEAD-box helicases, and additional factors in the RNA-degrading complex.

[Genes]
  pfkA (ABKA15_05325): 6-phosphofructokinase 1 [K00850; EC 2.7.1.11]
  pnp (ABKA15_01760): polyribonucleotide nucleotidyltransferase [K00962; EC 2.7.7.8]
  dnaK (ABKA15_01930): molecular chaperone DnaK [K04043]
  groL (ABKA15_01485): chaperonin GroEL [K04077; EC 5.6.1.7]
